One subsystem of EMBL GEMs Risungbinella massiliensis GD1, a genome-scale metabolic model of Risungbinella massiliensis GD1: 25 reactions and 2 genes.
The model file names no subsystems; reactions are grouped by the subsystem or pathway that their identifiers have in BiGG, VMH, KEGG or MetaCyc, so a group may be only a fragment of its pathway.

reaction | equation | compartment | EC | gene rule | PMID
N-Acetyl-D-glucosamine transport via diffusion (extracellular to periplasm) | N-Acetyl-D-glucosamine [extracellular space] ⇌ N-Acetyl-D-glucosamine [periplasm] | several | - | - | -
GlcNAc-anhMurNAc transport via diffusion (extracellular to periplasm) | N-Acetyl-D-glucosamine(anhydrous)N-Acetylmuramic acid [extracellular space] ⇌ N-Acetyl-D-glucosamine(anhydrous)N-Acetylmuramic acid [periplasm] | several | - | - | -
L-aspartate transport via diffusion (extracellular to periplasm) | L-Aspartate [extracellular space] ⇌ L-Aspartate [periplasm] | several | - | - | -
Cadmium (Cd+2) transport via diffusion (extracellular to periplasm) | Cadmium [extracellular space] ⇌ Cadmium [periplasm] | several | - | - | -
Cellobiose transport transport via diffusion extracellular to periplasm | Cellobiose [extracellular space] ⇌ Cellobiose [periplasm] | several | - | WP_044639940.1 | -
Cellobiose transport via permease | Cellobiose [periplasm] → Cellobiose [cytosol] | several | - | - | -
Copper (Cu+2) transport via diffusion (extracellular to periplasm) | Cu2+ [extracellular space] ⇌ Cu2+ [periplasm] | several | - | - | -
D-arabinose transport via diffusion (extracellular to periplasm) | D Arabinose [extracellular space] ⇌ D Arabinose [periplasm] | several | - | WP_044639940.1 | -
Glycero-3-phosphoethanolamine transport via diffusion (extracellular to periplasm) | Sn-Glycero-3-phosphoethanolamine [extracellular space] ⇌ Sn-Glycero-3-phosphoethanolamine [periplasm] | several | - | - | -
D-glycerate transport via diffusion (extracellular to periplasm) | (R)-Glycerate [extracellular space] ⇌ (R)-Glycerate [periplasm] | several | - | - | -
H2O transport via diffusion (extracellular to periplasm) | H2O [extracellular space] ⇌ H2O [periplasm] | several | - | WP_052807248.1 (can also be spontaneous) | -
H2s transport via diffusion (extracellular to periplasm) | Hydrogen sulfide [extracellular space] ⇌ Hydrogen sulfide [periplasm] | several | - | - | -
Mercury (Hg+2) transport via diffusion (extracellular to periplasm) | Hg2+ [extracellular space] ⇌ Hg2+ [periplasm] | several | - | - | -
Hexanoate transport via diffusion (extracellular to periplasm) | Hexanoate (n-C6:0) [extracellular space] ⇌ Hexanoate (n-C6:0) [periplasm] | several | - | - | -
L-alanyl-L-glutamate transport via diffusion (extracellular to periplasm) | L-alanine-L-glutamate [extracellular space] ⇌ L-alanine-L-glutamate [periplasm] | several | - | - | -
Melibiose transport via diffusion (extracellular to periplasm) | Melibiose [extracellular space] ⇌ Melibiose [periplasm] | several | - | - | -
Magnesium (Mg+2) transport via diffusion (extracellular to periplasm) | Magnesium [extracellular space] ⇌ Magnesium [periplasm] | several | - | - | -
Manganese (Mn+2) transport via diffusion (extracellular to periplasm) | Mn2+ [extracellular space] ⇌ Mn2+ [periplasm] | several | - | - | -
Ammonia transport via diffusion (extracellular to periplasm) | Ammonium [extracellular space] ⇌ Ammonium [periplasm] | several | - | none (spontaneous) | -
L-phenylalanine transport via diffusion (extracellular to periplasm) | L-Phenylalanine [extracellular space] ⇌ L-Phenylalanine [periplasm] | several | - | - | -
Putrescine transport via diffusion (extracellular to periplasm) | Putrescine [extracellular space] ⇌ Putrescine [periplasm] | several | - | - | -
Raffinose transport transport via diffusion extracellular to periplasm | Raffinose [extracellular space] ⇌ Raffinose [periplasm] | several | - | WP_044639940.1 | -
Ribose transport via diffusion (extracellular to periplasm) | D-Ribose [extracellular space] ⇌ D-Ribose [periplasm] | several | - | - | -
Salicin transport transport via diffusion extracellular to periplasm | Salicin [extracellular space] ⇌ Salicin [periplasm] | several | - | WP_044639940.1 | -
L-tryptophan transport via diffusion (extracellular to periplasm) | L-Tryptophan [extracellular space] ⇌ L-Tryptophan [periplasm] | several | - | - | -

Subsystem: Transport, Outer Membrane Porin